One subsystem of 1496.3082.PATRIC.KEGGprot.bhi (csbl/cdifficile_diet_interactions), a genome-scale metabolic model of an organism or community that the file does not name: 8 reactions and 16 genes.
The model file names no subsystems; reactions are grouped by the subsystem or pathway that their identifiers have in BiGG, VMH, KEGG or MetaCyc, so a group may be only a fragment of its pathway.
Gene identifiers with a prefix, such as pob:LPB03_09055, appear to be sequence matches in KEGG and can belong to other species.

reaction | equation | compartment | EC | gene rule | PMID
Monoacylglycerol Acylhydrolase | Glyceride + H2O <-> Carboxylic acid + H+ + Glycerol | cytosol | 3.1.1.23, 3.1.1.79 | pob:LPB03_09055 or cck:Ccar_06355 | -
ATP:glycerol 3-phosphotransferase | ATP + Glycerol <-> ADP + H+ + Glycerol-3-phosphate | cytosol | 2.7.1.30 | cbei:LF65_05521 or cdc:CD196_1250 or cdf:CD630_07410 | -
Sn-Glycerol-3-Phosphate Phosphohydrolase | Glycerol-3-phosphate + H2O -> Glycerol + Phosphate | cytosol | 3.1.3.21 | vig:BKP57_15180 | -
Acyl-Coa:1,2-Diacyl-Sn-Glycerol O-Acyltransferase | Triglyceride + CoA <-> Acyl-CoA + 1,2-Diacyl-sn-glycerol | cytosol | 2.3.1.20 | sals:SLNWT_5536 | -
UDPglucose:1,2-diacylglycerol 3-D-glucosyltransferase | 1,2-Diacyl-sn-glycerol + UDP-glucose <-> Glcbeta1->3acyl2Gro + UDP | cytosol | 2.4.1.157, 2.4.1.336 | tur:AT726_09390 or tnr:Thena_0183 or cdf:CD630_00190 or cdf:CD630_13440 or mpz:Marpi_0366 | -
Diglucosyl diacylglycerol synthase | Glcbeta1->3acyl2Gro + UDP-glucose <-> Diglucosyl-diacylglycerol + UDP | cytosol | 2.4.1.-, 2.4.1.315 | tur:AT726_09390 or cdf:CD630_00190 or cdf:CD630_13440 | -
ATP:1,2-diacylglycerol 3-phosphotransferase | ATP + 1,2-Diacyl-sn-glycerol <-> ADP + H+ + 1,2-diacyl-sn-glycerol 3-phosphate | cytosol | 2.7.1.107 | cdf:CD630_24390 or pdc:CDIF630_02283 or apr:Apre_0330 | -
D-Glyceraldehyde:Nad+ Oxidoreductase | H2O + NAD + D-Glyceraldehyde -> NADH + 2 H+ + Glycerate | cytosol | 1.2.1.3 | cdf:CD630_22060 | -

Genes: pob:LPB03_09055, cck:Ccar_06355, vig:BKP57_15180, tur:AT726_09390, cdf:CD630_00190, cdf:CD630_13440, tnr:Thena_0183, mpz:Marpi_0366, cbei:LF65_05521, cdc:CD196_1250, cdf:CD630_07410, sals:SLNWT_5536, cdf:CD630_22060, cdf:CD630_24390, pdc:CDIF630_02283, apr:Apre_0330

Subsystem: Glycerolipid metabolism